Achromobacter xylosoxidans GCA_013413495.1 (cristalzucsd/Achromobacter_xylosoxidans): Histidine metabolism
Organism: Achromobacter xylosoxidans
14 reactions and 18 genes.
The model file names no subsystems; reactions are grouped by the subsystem or pathway that their identifiers have in BiGG, VMH, KEGG or MetaCyc, so a group may be only a fragment of its pathway.

1. Phosphoribosylpyrophosphate synthetase, EC 2.7.6.1
   Alpha-D-Ribose 5-phosphate + ATP <=> H+ + 5-Phospho-alpha-D-ribose 1-diphosphate + AMP  (cytoplasm)
   Genes: G_NYS14772__46__1 [NYS14772.1]

2. ATP phosphoribosyltransferase, EC 2.4.2.17
   ATP + 5-Phospho-alpha-D-ribose 1-diphosphate => 1-(5-Phosphoribosyl)-ATP + Diphosphate  (cytoplasm)
   Genes: G_NYS14110__46__1 [NYS14110.1] and G_NYS16476__46__1 [NYS16476.1]

3. Phosphoribosyl-ATP pyrophosphatase, EC 3.6.1.31
   1-(5-Phosphoribosyl)-ATP + H2O => 1-(5-Phosphoribosyl)-AMP + H+ + Diphosphate  (cytoplasm)
   Genes: G_NYS14102__46__1 [NYS14102.1]

4. Phosphoribosyl-AMP cyclohydrolase, EC 3.5.4.19
   1-(5-Phosphoribosyl)-AMP + H2O => 1-(5-Phosphoribosyl)-5-[(5-phosphoribosylamino)methylideneamino]imidazole-4-carboxamide  (cytoplasm)
   Genes: G_NYS14103__46__1 [NYS14103.1]

5. 1-(5-phosphoribosyl)-5-[(5-phosphoribosylamino)methylideneamino)imidazole-4-carboxamide isomerase, EC 5.3.1.16
   1-(5-Phosphoribosyl)-5-[(5-phosphoribosylamino)methylideneamino]imidazole-4-carboxamide <=> 5-[(5-phospho-1-deoxyribulos-1-ylamino)methylideneamino]-1-(5-phosphoribosyl)imidazole-4-carboxamide  (cytoplasm)
   Genes: G_NYS14105__46__1 [NYS14105.1]

6. Imidazole-glycerol-3-phosphate synthase, EC 4.1.3.-, 2.4.2.-
   L-Glutamine + 5-[(5-phospho-1-deoxyribulos-1-ylamino)methylideneamino]-1-(5-phosphoribosyl)imidazole-4-carboxamide => H+ + 5-Amino-1-(5-Phospho-D-ribosyl)imidazole-4-carboxamide + D-erythro-1-(Imidazol-4-yl)glycerol 3-phosphate + L-Glutamate  (cytoplasm)
   Genes: G_NYS14106__46__1 [NYS14106.1] and G_NYS14104__46__1 [NYS14104.1]

7. Imidazoleglycerol-phosphate dehydratase, EC 4.2.1.19
   D-erythro-1-(Imidazol-4-yl)glycerol 3-phosphate => 3-(Imidazol-4-yl)-2-oxopropyl phosphate + H2O  (cytoplasm)
   Genes: G_NYS14107__46__1 [NYS14107.1]

8. Histidinol-phosphate transaminase, EC 2.6.1.9
   L-Glutamate + 3-(Imidazol-4-yl)-2-oxopropyl phosphate => 2-Oxoglutarate + L-Histidinol phosphate  (cytoplasm)
   Genes: G_NYS14108__46__1 [NYS14108.1] or G_NYS16481__46__1 [NYS16481.1]

9. Histidinol-phosphatase, EC 3.1.3.15
   L-Histidinol phosphate + H2O => Phosphate + L-Histidinol  (cytoplasm)
   Genes: G_NYS13099__46__1 [NYS13099.1] or G_NYS15096__46__1 [NYS15096.1]

10. Histidinol dehydrogenase, EC 1.1.1.23
   2 Nicotinamide adenine dinucleotide + H2O + L-Histidinol => 3 H+ + L-Histidine + 2 Nicotinamide adenine dinucleotide - reduced  (cytoplasm)
   Genes: G_NYS14109__46__1 [NYS14109.1]

11. Histidase r, EC 4.3.1.3
   L-Histidine => Ammonium + Urocanate  (cytoplasm)
   Genes: G_NYS14215__46__1 [NYS14215.1]

12. Urocanase, EC 4.2.1.49
   H2O + Urocanate => 4-Imidazolone-5-propanoate  (cytoplasm)
   Genes: G_NYS14213__46__1 [NYS14213.1]

13. 4 Imidazolone 5 propanoate propionase
   H2O + 4-Imidazolone-5-propanoate => N-Formimino-L-glutamate  (cytoplasm)
   Genes: G_NYS14216__46__1 [NYS14216.1]

14. N Formimino L glutamate formiminohydrolase
   H2O + N-Formimino-L-glutamate => L-Glutamate + Formamide  (cytoplasm)
   Genes: G_NYS12924__46__1 [NYS12924.1]